Nucleotide Salvage Pathway in an organism or community that the file does not name
Subsystem of ModelinRefCondition_thmpp (SystemsBioinformatics/cbmpy), a genome-scale metabolic model of an organism or community that the file does not name. It holds 40 reactions.
The model file names no subsystems; reactions are grouped by the subsystem or pathway that their identifiers have in BiGG, VMH, KEGG or MetaCyc, so a group may be only a fragment of its pathway.

1. nicotinate-nucleotide adenylyltransferase reversible (NNATr), EC 2.7.7.1, 2.7.7.18
   ATP + H+ + Nicotinate D-ribonucleotide ⇌ Diphosphate + Deamino-NAD+  (cytosol)

2. 5'-nucleotidase (AMP) (NTD7), EC 3.1.3.5
   H2O + AMP → Phosphate + Adenosine  (cytosol)

3. purine-nucleoside phosphorylase (Adenosine) (PUNP1), EC 2.4.2.1
   Phosphate + Adenosine ⇌ Adenine + alpha-D-Ribose 1-phosphate  (cytosol)

4. adenine phosphoribosyltransferase (ADPT), EC 2.4.2.7, 2.4.2.8
   Adenine + 5-Phospho-alpha-D-ribose 1-diphosphate → Diphosphate + AMP  (cytosol)

5. ribonucleoside-diphosphate reductase (UDP) (RNDR4), EC 1.17.4.1
   UDP + Reduced thioredoxin → H2O + dUDP + Oxidized thioredoxin  (cytosol)

6. nucleoside-diphosphate kinase (ATP_dUDP) (NDPK6), EC 2.7.4.6
   ATP + dUDP ⇌ ADP + dUTP  (cytosol)

7. uridylate kinase (dUMP) (URIDK2r), EC 2.7.4.13, 2.7.4.4, 2.7.4.9
   ATP + dUMP ⇌ ADP + dUDP  (cytosol)

8. thymidylate synthase (TMDS), EC 2.1.1.45
   5,10-Methylenetetrahydrofolate + dUMP → 7,8-Dihydrofolate + dTMP  (cytosol)

9. dTMP kinase (DTMPK), EC 2.7.4.12, 2.7.4.13, 2.7.4.9
   ATP + dTMP ⇌ ADP + dTDP  (cytosol)

10. nucleoside-diphosphate kinase (ATP_dTDP) (NDPK4), EC 2.7.4.6
   ATP + dTDP ⇌ ADP + dTTP  (cytosol)

11. nucleoside-diphosphate kinase (ATP_UDP) (NDPK2), EC 2.7.4.6
   ATP + UDP ⇌ ADP + UTP  (cytosol)

12. Nucleoside triphosphate pyrophosphorylase (utp) (NTPP8), EC 3.6.1.8, 3.6.1.9
   H2O + UTP → H+ + Diphosphate + UMP  (cytosol)

13. UMP kinase (UMPK), EC 2.7.4.14, 2.7.4.22, 2.7.4.4
   ATP + UMP ⇌ ADP + UDP  (cytosol)

14. nucleoside-diphosphate kinase (ATP_GDP) (NDPK1), EC 2.7.4.6
   ATP + GDP ⇌ ADP + GTP  (cytosol)

15. pyruvate kinase(3) (PYK3), EC 2.7.1.40
   H+ + GDP + Phosphoenolpyruvate → GTP + Pyruvate  (cytosol)

16. pyruvate kinase(2) (PYK2), EC 2.7.1.40
   H+ + Phosphoenolpyruvate + UDP → Pyruvate + UTP  (cytosol)

17. guanylate cyclase (GUACYC), EC 4.6.1.1, 4.6.1.2
   GTP → Diphosphate + 3',5'-Cyclic GMP  (cytosol)

18. ADPribose diphosphatase (ADPRDP), EC 3.6.1.13
   H2O + ADPribose → 2 H+ + AMP + alpha-D-Ribose 5-phosphate  (cytosol)

19. thymidine kinase (ATP_thymidine) (TMDK1), EC 2.7.1.145, 2.7.1.21
   ATP + Thymidine → ADP + H+ + dTMP  (cytosol)

20. Nucleoside triphosphate pyrophosphorylase (itp) (NTPP9), EC 3.6.1.-, 3.6.1.8, 3.6.1.9
   ITP + H2O → IMP + Diphosphate + H+  (cytosol)

21. ribonucleoside-diphosphate reductase (GDP) (RNDR2), EC 1.17.4.1
   GDP + Reduced thioredoxin → H2O + dGDP + Oxidized thioredoxin  (cytosol)

22. nucleoside-diphosphate kinase (ATP_dGDP) (NDPK5), EC 2.7.4.6
   ATP + dGDP ⇌ ADP + dGTP  (cytosol)

23. Nucleoside triphosphate tripolyhydrolase (NTPTP1), EC 3.1.5.1
   H2O + dGTP → Inorganic triphosphate + Deoxyguanosine  (cytosol)

24. ribonucleoside-diphosphate reductase (ADP) (RNDR1), EC 1.17.4.1
   ADP + Reduced thioredoxin → H2O + dADP + Oxidized thioredoxin  (cytosol)

25. nucleoside-diphosphate kinase (ATP_dADP) (NDPK8), EC 2.7.4.6
   ATP + dADP ⇌ ADP + dATP  (cytosol)

26. cytidylate kinase (CMP) (CYTK1), EC 2.7.4.14, 2.7.4.25
   ATP + CMP ⇌ ADP + CDP  (cytosol)

27. nucleoside-diphosphate kinase (ATP_CDP) (NDPK3), EC 2.7.4.6
   ATP + CDP ⇌ ADP + CTP  (cytosol)

28. Nucleoside triphosphate pyrophosphorylase (ctp) (NTPP4), EC 3.6.1.65, 3.6.1.8, 3.6.1.9
   H2O + CTP → H+ + Diphosphate + CMP  (cytosol)

29. pyruvate kinase(4) (PYK4), EC 2.7.1.40
   H+ + CDP + Phosphoenolpyruvate → Pyruvate + CTP  (cytosol)

30. ribonucleoside-diphosphate reductase (CDP) (RNDR3), EC 1.17.4.1
   CDP + Reduced thioredoxin → H2O + dCDP + Oxidized thioredoxin  (cytosol)

31. nucleoside-diphosphate kinase (ATP_dCDP) (NDPK7), EC 2.7.4.6
   ATP + dCDP ⇌ ADP + dCTP  (cytosol)

32. dCTP deaminase (DCTPD), EC 3.5.4.13
   H+ + H2O + dCTP → Ammonium + dUTP  (cytosol)

33. 5'-nucleotidase (CMP) (NTD4), EC 3.1.3.5, 3.1.3.91
   H2O + CMP → Phosphate + Cytidine  (cytosol)

34. adenylate kinase (ADK1), EC 2.7.4.3
   ATP + AMP ⇌ 2 ADP  (cytosol)

35. Nucleoside triphosphate pyrophosphorylase (gtp) (NTPP2), EC 3.6.1.-, 3.6.1.8, 3.6.1.9
   H2O + GTP → H+ + Diphosphate + GMP  (cytosol)

36. guanylate kinase (GMP_ATP) (GK1), EC 2.7.4.8
   ATP + GMP ⇌ ADP + GDP  (cytosol)

37. adenylate cyclase (ADNCYC), EC 4.6.1.1
   ATP → Diphosphate + 3',5'-Cyclic AMP, Adenosine 3[-,5[-cyclic monophosphate, Cyclic adenylic acid  (cytosol)

38. AMP nucleosidase (AMPN), EC 3.2.2.4
   H2O + AMP → alpha-D-Ribose 5-phosphate + Adenine  (cytosol)

39. Cytosine deaminase (CSND), EC 3.5.4.1
   H+ + H2O + Cytosine → Ammonium + Uracil  (cytosol)

40. uracil phosphoribosyltransferase (UPPRT), EC 2.4.2.9
   5-Phospho-alpha-D-ribose 1-diphosphate + Uracil → Diphosphate + UMP  (cytosol)